One subsystem of AGORA2 Acinetobacter lwoffii NIPH 478, a genome-scale metabolic model of Acinetobacter lwoffii NIPH 478, version 2.01: 9 reactions and 17 genes.

1. Carbamoyl-Phosphate Synthase (Glutamine-Hydrolysing), EC 6.3.5.5
   2 ATP + L-glutamine + H2O + Bicarbonate => 2 ADP + Carbamoyl phosphate + L-glutamate + 2 H+ + phosphate  (cytosol)
   Genes: 1217668.3.459_1.peg or 1217668.3.460_4.peg

2. aspartate carbamoyltransferase, EC 2.1.3.2
   L-aspartate + Carbamoyl phosphate => N-Carbamoyl-L-aspartate + H+ + phosphate  (cytosol)
   Genes: 1217668.3.1465_5.peg

3. Dihydroorotase, EC 3.5.2.3
   (S)-dihydroorotate + H2O <=> N-Carbamoyl-L-aspartate + H+  (cytosol)
   Genes: 1217668.3.1464_6.peg or 1217668.3.1606_6.peg

4. CTP Synthase (Glutamine), EC 6.3.4.2
   ATP + L-glutamine + H2O + UTP => ADP + CTP + L-glutamate + 2 H+ + phosphate  (cytosol)
   Genes: 1217668.3.884_19.peg

5. dihydoorotic acid dehydrogenase (quinone8), EC 1.3.5.2
   (S)-dihydroorotate + Ubiquinone-8 => Orotate + Ubiquinol-8  (cytosol)
   Genes: 1217668.3.1433_7.peg

6. Orotidine-5-phosphate pyrophosphate phosphoribosyltransferase, EC 2.4.2.10
   Orotate + 5-Phospho-alpha-D-ribose 1-diphosphate => Orotidine 5-phosphate + Diphosphate  (cytosol)
   Genes: 1217668.3.2403_13.peg

7. Orotidine-5-Phosphate Decarboxylase, EC 4.1.1.23
   H+ + Orotidine 5-phosphate => CO2 + UMP  (cytosol)
   Genes: 1217668.3.776_14.peg

8. dihydroorotic acid (menaquinone-8), EC 1.3.5.2
   (S)-dihydroorotate + Menaquinone 8 => Menaquinol 8 + Orotate  (cytosol)
   Genes: 1217668.3.1433_7.peg

9. yUMP synthetase, EC 4.2.1.70
   alpha-D-Ribose 5-phosphate + uracil <=> H2O + Pseudouridine 5-phosphate  (cytosol)
   Genes: (F923_RS14360 and (F923_RS10850 or F923_RS03505)) or (F923_RS02285 and (F923_RS06990 or F923_RS01425) and F923_RS03730 and unknown gene and F923_RS11035 and unknown gene)

Subsystem: Pyrimidine synthesis